Alternate Carbon Metabolism in Sinorhizobium meliloti 1021
Subsystem of Smeli (Unsaif/metabolic_modelling_advancements), a genome-scale metabolic model of Sinorhizobium meliloti 1021. It holds 136 reactions and 138 genes.
The model file names no subsystems; reactions are grouped by the subsystem or pathway that their identifiers have in BiGG, VMH, KEGG or MetaCyc, so a group may be only a fragment of its pathway.

- H+ + NADH + 2-Dehydro-D-gluconate → D-Gluconate + NAD+ in the cytosol. 2-dehydro-D-gluconate reductase (NADH), encoded by NP_386583.1 or NP_436410.1.
- 5-Dehydro-D-gluconate + H+ + NADPH ⇌ D-Gluconate + NADP+ in the cytosol. 5-dehydro-D-gluconate reductase (EC 1.1.1.69), encoded by NP_435516.1 or NP_437939.1.
- ATP + D-Gluconate → 6-Phospho-D-gluconate + ADP + H+ in the cytosol. Gluconokinase (EC 2.7.1.12), encoded by NP_435517.1 or NP_437238.2.
- H+ + NADPH + 2-Dehydro-D-gluconate → D-Gluconate + NADP+ in the cytosol. 2-dehydro-D-gluconate reductase (NADPH) (EC 1.1.1.215), encoded by NP_386583.1 or NP_436410.1.
- H2O + 2-Hydroxyhepta-2-4-dienedioate → 2,4-Dihydroxyhept-2-enedioate in the cytosol. 2hh24dd hydratase, no gene assigned.
- 2,4-Dihydroxyhept-2-enedioate → Pyruvate + Succinic semialdehyde in the cytosol. 2,4-dihydroxyhept-2-ene-1,7-dioic acid aldolase (EC 4.1.2.52), encoded by NP_384122.1.
- 2-Dehydro-3-deoxy-D-galactonate 6-phosphate ⇌ Glyceraldehyde 3-phosphate + Pyruvate in the cytosol. 2-dehydro-3-deoxy-6-phosphogalactonate aldolase (EC 4.1.2.55), encoded by NP_384930.1.
- Methylisocitrate ⇌ Pyruvate + Succinate in the cytosol. Methylisocitrate lyase (EC 4.1.3.30), encoded by NP_384544.1 or NP_386455.1.
- D-Ribulose 5-phosphate ⇌ D-Arabinose 5-phosphate in the cytosol. Arabinose-5-phosphate isomerase (EC 5.3.1.13), encoded by NP_384678.1 or NP_437089.1.
- N-acetylmuramate 6-phosphate + H2O → N-Acetyl-D-glucosamine 6-phosphate + D-Lactate in the cytosol. N-acetylmuramate 6-phosphate hydrolase (EC 4.2.1.126), encoded by NP_384305.1.
- N-Acetyl-D-glucosamine 6-phosphate + H2O → Acetate + D-Glucosamine 6-phosphate in the cytosol. N-acetylglucosamine-6-phosphate deacetylase (EC 3.5.1.25), encoded by NP_384309.1.
- N-Acetyl-D-mannosamine 6-phosphate ⇌ N-Acetyl-D-glucosamine 6-phosphate in the cytosol. N-acetylmannosamine 6-phosphate epimerase (EC 5.1.3.9), no gene assigned.
- N-Acetylneuraminate → N-Acetyl-D-mannosamine + Pyruvate in the cytosol. N-Acetylneuraminate lyase (EC 4.1.3.3), encoded by NP_436829.1.
- N-Acetyl-D-mannosamine + ATP → N-Acetyl-D-mannosamine 6-phosphate + ADP + H+ in the cytosol. N-acetyl-D-mannosamine kinase (EC 2.7.1.60), encoded by NP_384148.1 or NP_387171.1.
- Adenosine + H2O → Adenine + D-Ribose in the cytosol. Adenosine hydrolase (EC 3.2.2.8), encoded by NP_387012.1 or NP_437321.1.
- ATP + D-Ribose → ADP + H+ + Alpha-D-Ribose 5-phosphate in the cytosol. Ribokinase (EC 2.7.1.15), encoded by NP_384523.1 or NP_385906.1.
- Alpha-D-Ribose 1-phosphate ⇌ Alpha-D-Ribose 5-phosphate in the cytosol. Phosphopentomutase (EC 5.4.2, 5.4.2.2, 5.4.2.7), encoded by NP_384239.1 or NP_386953.1 or NP_437200.1.
- H2O + Alpha-D-Ribose 5-phosphate → Phosphate + D-Ribose in the cytosol. Ribose 5-phosphate phosphatase, encoded by NP_386159.1.
- D-Glyceraldehyde + H+ + NADH ⇌ Glycerol + NAD+ in the cytosol. Alcohol dehydrogenase (glycerol) (EC 1.1.1.72), encoded by NP_385500.1 or NP_386317.1 or NP_436710.1.
- Glycerol + NAD+ → Dihydroxyacetone + H+ + NADH in the cytosol. Glycerol dehydrogenase (EC 1.1.1.6), encoded by NP_386656.1.
- ATP + Glycerol → ADP + Glycerol 3-phosphate + H+ in the cytosol. Glycerol kinase (EC 2.7.1.30), encoded by NP_437675.1.
- Glycerol 3-phosphate + NADP+ ⇌ Dihydroxyacetone phosphate + H+ + NADPH in the cytosol. Glycerol-3-phosphate dehydrogenase (NADP) (EC 1.1.1.94), encoded by NP_387183.1.
- L-Fuculose 1-phosphate ⇌ Dihydroxyacetone phosphate + L-Lactaldehyde in the cytosol. L-fuculose 1-phosphate aldolase (EC 4.1.2.17), encoded by NP_386339.1 or NP_437012.1 or NP_437913.1.
- L-Rhamnulose 1-phosphate ⇌ Dihydroxyacetone phosphate + L-Lactaldehyde in the cytosol. Rhamnulose-1-phosphate aldolase (EC 4.1.2.19), encoded by NP_436331.2.
- H2O + L-Lactaldehyde + NAD+ → 2 H+ + L-Lactate + NADH in the cytosol. Lactaldehyde dehydrogenase (EC 1.2.1.22), encoded by NP_386457.1 or NP_435677.1 or NP_436440.1 or NP_436710.1.
- H+ + L-Lactaldehyde + NADH ⇌ (S)-Propane-1,2-diol + NAD+ in the cytosol. Lacaldehyde reductase (S-propane-1,2-diol forming) (EC 1.1.1.77), encoded by NP_435386.1.
- Glycerol 3-phosphate + H2O → Glycerol + Phosphate in the cytosol. Glycerol-3-phosphatase (EC 3.1.3.21), encoded by NP_386159.1 or NP_437421.1.
- NAD+ + Butanol ⇌ Butanal + H+ + NADH in the cytosol. Alcohol dehydrogenase (butanol) (EC 1.1.1, 1.1.1.-), encoded by NP_386317.1.
- Butanal + H2O + NAD+ → Butyrate (n-C4:0) + 2 H+ + NADH in the cytosol. Aldehyde dehydrogenase (butanal, NAD), encoded by NP_436440.1.
- Acetyl-CoA + Butyrate (n-C4:0) → Acetate + Butanoyl-CoA in the cytosol. Acetyl-CoA:butyrate-CoA transferase (EC 2.8.3.8), encoded by NP_387410.1 and NP_436016.1.
- H2O + NADP+ + Propanal → 2 H+ + NADPH + Propionate (n-C3:0) in the cytosol. Aldehyde dehydrogenase (propanal, NADP), encoded by NP_386457.1.
- ATP + CoA + Propionate (n-C3:0) → ADP + Phosphate + Propanoyl-CoA in the cytosol. Acetate-CoA ligase (ADP-forming) (EC 6.2.1.13), encoded by NP_387433.1.
- H2O + Oxaloacetate + Propanoyl-CoA → 2-Methylcitrate + CoA + H+ in the cytosol. 2-methylcitrate synthase (EC 2.3.3.5), no gene assigned.
- 2-Methylcitrate → Cis-2-Methylaconitate + H2O in the cytosol. 2-methylcitrate dehydratase (EC 4.2.1.79), no gene assigned.
- Cis-2-Methylaconitate + H2O ⇌ Methylisocitrate in the cytosol. 2-methylisocitrate dehydratase (EC 4.2.1.99), encoded by NP_387335.1.
- Phosphate + Propanoyl-CoA → CoA + Propanoyl phosphate in the cytosol. Phosphate acetyltransferase (EC 2.3.1.8), encoded by NP_437512.1.
- ADP + Propanoyl phosphate ⇌ ATP + Propionate (n-C3:0) in the cytosol. Propionate kinase (EC 2.7.2.15), encoded by NP_437390.1.
- D-Altronate → 2-Dehydro-3-deoxy-D-gluconate + H2O in the cytosol. Altronate hydrolase (EC 4.2.1.7), encoded by NP_384124.1.
- 2-Dehydro-3-deoxy-D-gluconate + ATP → 2-Dehydro-3-deoxy-D-gluconate 6-phosphate + ADP + H+ in the cytosol. 2-dehydro-3-deoxygluconokinase (EC 2.7.1.45), encoded by NP_386513.1.
- D Arabinose ⇌ D-Ribulose in the cytosol. L-fucose isomerase (EC 5.3.1.3), encoded by NP_384501.1.
- L-Arginine + H2O → L-Citrulline + Ammonium in the cytosol. Arginine deiminase (EC 3.5.3.6), encoded by NP_436161.1.
- H2O + 6pgg c → D-Glucose 6-phosphate + D-Glucose in the cytosol. 6-phospho-beta-glucosidase, encoded by NP_437829.1.
- Fructoselysine Phosphate + H2O ⇌ D-Glucose 6-phosphate + L-Lysine in the cytosol. Fructoselysine phosphate deglycase, encoded by NP_387060.1.
- D-Glucose 1-phosphate ⇌ D-Glucose 6-phosphate in the cytosol. Phosphoglucomutase (EC 5.4.2.5), encoded by NP_385030.1 or NP_386545.1 or NP_437200.1 or NP_437979.1.
- D-Glucose 6-phosphate + UDPglucose → H+ + Alpha,alpha'-Trehalose 6-phosphate + UDP in the cytosol. Alpha,alpha-trehalose-phosphate synthase (UDP-forming) (EC 2.4.1.15), encoded by NP_435371.1.
- H2O + Alpha,alpha'-Trehalose 6-phosphate → D-Glucose 6-phosphate + D-Glucose in the cytosol. Trehalose-6-phosphate hydrolase (EC 3.2.1.93), encoded by NP_384804.1.
- D-Glucose ⇌ D-Fructose in the cytosol. Xylose isomerase (EC 5.3.1.5), encoded by NP_387000.1.
- ATP + D-Fructose → ADP + D-Fructose 6-phosphate + H+ in the cytosol. Hexokinase (D-fructose:ATP) (EC 2.7.1.4), encoded by NP_384311.1 or NP_384588.1 or NP_387090.1 or NP_437828.1.
- D-Fructose 6-phosphate + H2O → D-Fructose + Phosphate in the cytosol. D-fructose 6-phosphate phosphatase, encoded by NP_386159.1.
- D-Mannose 6-phosphate ⇌ D-Fructose 6-phosphate in the cytosol. Mannose-6-phosphate isomerase (EC 5.3.1.8), encoded by NP_437561.1.
- H2O + Alpha,alpha'-Trehalose 6-phosphate → Phosphate + Trehalose in the cytosol. Trehalose-phosphatase (EC 3.1.3.12), encoded by NP_435371.1 or NP_437390.1.
- Trehalose ⇌ Maltose in the cytosol. Maltose trehalose isomerase (EC 5.4.99.16), encoded by NP_436639.1.
- H2O + Cyclic diguanosine monophosphate → H+ + 5-Phosphoguanylyl(3->5)guanosine in the cytosol. 3,5-cyclic-nucleotide phosphodiesterase, encoded by NP_385065.1 or NP_436089.2 or NP_437405.1 or NP_438062.1.
- Cytidine + H2O → Cytosine + D-Ribose in the cytosol. Cytidine hydrolase (EC 3.2.2.8), encoded by NP_384521.1 or NP_387012.1 or NP_437321.1.
- Diacetylchitobiose-6-phosphate + H2O → N-Acetyl-D-glucosamine + N-Acetyl-D-glucosamine 6-phosphate in the cytosol. Diacetylchitobiose-6-phosphate hydrolase, encoded by NP_437829.1.
- ATP + Deoxyribose → 2-Deoxy-D-ribose 5-phosphate + ADP + H+ in the cytosol. Deoxyribokinase (EC 2.7.1.15), encoded by NP_385906.1.
- 2-Deoxy-D-ribose 5-phosphate → Acetaldehyde + Glyceraldehyde 3-phosphate in the cytosol. Deoxyribose-phosphate aldolase (EC 4.1.2.4), encoded by NP_386666.1 or NP_437344.1.
- Acetaldehyde + H2O + NAD+ → Acetate + 2 H+ + NADH in the cytosol. Aldehyde dehydrogenase (acetaldehyde, NAD) (EC 1.2.1.5), encoded by NP_386457.1 or NP_387396.1 or NP_387408.1 or NP_435677.1 or NP_436261.1 or NP_436440.1 or NP_437519.1 or NP_437725.1.
- Acetaldehyde + H2O + NADP+ → Acetate + 2 H+ + NADPH in the cytosol. Aldehyde dehydrogenase (acetaldehyde, NADP) (EC 1.2.1.5), encoded by NP_386457.1 or NP_436261.1.
- 2-Deoxy-D-ribose 1-phosphate ⇌ 2-Deoxy-D-ribose 5-phosphate in the cytosol. Phosphopentomutase 2 (deoxyribose) (EC 5.4.2.7), encoded by NP_384239.1.
- D-tartrate → H2O + Oxaloacetate in the cytosol. D(-)-tartrate dehydratase (EC 4.2.1.81), encoded by NP_437602.1.
- L-Fucose ⇌ L-fuculose in the cytosol. L-fucose isomerase (EC 5.3.1.3), no gene assigned.
- ATP + L-fuculose → ADP + L-Fuculose 1-phosphate + H+ in the cytosol. L-fuculokinase (EC 2.7.1.51), encoded by NP_384741.1.
- Formyl-CoA + Oxalate ⇌ Formate + Oxalyl-CoA in the cytosol. Formyl-CoA Transferase (EC 2.8.3.16), encoded by NP_437388.1.
- ATP + Fructoselysine → ADP + Fructoselysine Phosphate + H+ in the cytosol. Fructoselysine Kinase, encoded by NP_387061.1.
- Glycerol 2-phosphate + H2O → Glycerol + Phosphate in the cytosol. Glycerol-2-phosphate phosphatase (EC 3.1.3.19), encoded by NP_386884.1 or NP_436888.1.
- D-Galactarate → 5-Dehydro-4-deoxy-D-glucarate + H2O in the cytosol. Galactarate dehydratase (EC 4.2.1.42), encoded by NP_384124.1.
- 5-Dehydro-4-deoxy-D-glucarate → 2-Hydroxy-3-oxopropanoate + Pyruvate in the cytosol. 5-dehydro-4-deoxyglucarate aldolase (EC 4.1.2.20), no gene assigned.
- Hydroxypyruvate ⇌ 2-Hydroxy-3-oxopropanoate in the cytosol. Hydroxypyruvate isomerase (EC 5.3.1.22), encoded by NP_437927.1.
- 2-Hydroxy-3-oxopropanoate + H+ + NADH ⇌ (R)-Glycerate + NAD+ in the cytosol. Tartronate semialdehyde reductase (EC 1.1.1.60), encoded by NP_385983.1 or NP_435373.1 or NP_435518.1 or NP_437926.1.
- D-Galactonate → 2-Dehydro-3-deoxy-D-galactonate + H2O in the cytosol. Galactonate dehydratase (EC 4.2.1.6), encoded by NP_384930.1 or NP_437032.1.
- 2-Dehydro-3-deoxy-D-galactonate + ATP → 2-Dehydro-3-deoxy-D-galactonate 6-phosphate + ADP + H+ in the cytosol. 2-dehydro-3-deoxygalactonokinase (EC 2.7.1.58), encoded by NP_384931.1 or NP_435618.2.
- H2O + Melibiose → D-Galactose + D-Glucose in the cytosol. A-galactosidase (melibiose) (EC 3.2.1.22), encoded by NP_438102.1 or NP_438107.1.
- ATP + D-Galactose ⇌ ADP + Alpha-D-Galactose 1-phosphate + H+ in the cytosol. Galactokinase (EC 2.7.1.6), no gene assigned.
- Alpha-D-Galactose 1-phosphate + UDPglucose ⇌ D-Glucose 1-phosphate + UDPgalactose in the cytosol. UDPglucose--hexose-1-phosphate uridylyltransferase (EC 2.7.7.12), no gene assigned.
- UDPglucose ⇌ UDPgalactose in the cytosol. UDPglucose 4-epimerase (EC 5.1.3.2), encoded by NP_384662.1 or NP_386853.1 or NP_435374.1 or NP_436774.1 or NP_436775.1 or NP_436981.1 or NP_437171.1 or NP_437605.1.
- D-Glucarate → 5-Dehydro-4-deoxy-D-glucarate + H2O in the cytosol. Glucarate dehydratase (EC 4.2.1.40), encoded by NP_435271.1.
- D-Glucuronate ⇌ D-Fructuronate in the cytosol. Glucuronate isomerase (D-glucuronate) (EC 5.3.1.12), encoded by NP_437470.1.
- D-Mannonate + NAD+ ⇌ D-Fructuronate + H+ + NADH in the cytosol. Mannonate oxidoreductase (EC 1.1.1.57), encoded by NP_437981.1.
- D-Galacturonate ⇌ D-Tagaturonate in the cytosol. Glucuronate isomerase (D-galacturonate) (EC 5.3.1.12), encoded by NP_437470.1.
- D-Altronate + NAD+ ⇌ H+ + NADH + D-Tagaturonate in the cytosol. Tagaturonate reductase (EC 1.1.1.58), no gene assigned.
- H+ + Hydroxypyruvate + NADH → (R)-Glycerate + NAD+ in the cytosol. Hydroxypyruvate reductase (NADH) (EC 1.1.1.81), encoded by NP_386583.1 or NP_386663.1 or NP_386836.1 or NP_436259.2 or NP_436410.1.
- H+ + Hydroxypyruvate + NADPH → (R)-Glycerate + NADP+ in the cytosol. Hydroxypyruvate reductase (NADPH) (EC 1.1.1.81), encoded by NP_386583.1 or NP_436259.2 or NP_436410.1.
- 5-Dehydro-D-gluconate + H+ + NADH ⇌ L-Idonate + NAD+ in the cytosol. L-idonate 5-dehydrogenase (EC 1.1.1.366), encoded by NP_435515.1.
- 5-Dehydro-D-gluconate + H+ + NADPH → L-Idonate + NADP+ in the cytosol. L-indonate 5-dehydrogenase (NADP) (EC 1.1.1.264), encoded by NP_435515.1.
- Myo-Inositol + NADP+ ⇌ H+ + NADPH + 2-Inosose in the cytosol. Ketoinositol reductase, encoded by NP_387301.2 or NP_437734.1.
- H2O + Lactose → D-Galactose + D-Glucose in the cytosol. B-galactosidase (EC 3.2.1.23), encoded by NP_437631.1.
- H2O + Lactose → D-Galactose + D-Glucose in the periplasm. B-galactosidase (EC 3.2.1.23), no gene assigned.
- D-Malate + NAD+ → CO2 + NADH + Pyruvate in the cytosol. Malate decarboxylating oxidoreductase (decarboxylating) (EC 1.1.1.83), encoded by NP_436262.1.
- H2O + Maltoheptaose → D-Glucose + Maltohexaose in the cytosol. Maltodextrin glucosidase (maltoheptaose) (EC 3.2.1.20), encoded by NP_384804.1.
- H2O + Maltohexaose → D-Glucose + Maltopentaose in the cytosol. Maltodextrin glucosidase (maltohexaose) (EC 3.2.1.20), encoded by NP_384804.1.
- H2O + Maltopentaose → D-Glucose + Maltotetraose in the cytosol. Maltodextrin glucosidase (maltopentaose) (EC 3.2.1.74), encoded by NP_384804.1.
- H2O + Maltotetraose → D-Glucose + Maltotriose in the cytosol. Maltodextrin glucosidase (maltotetraose), encoded by NP_384804.1.
- H2O + Maltotriose → D-Glucose + Maltose in the cytosol. Maltodextrin glucosidase (maltotriose) (EC 3.2.1.20), encoded by NP_384804.1.
- Maltotetraose → Maltosyltrehalose in the cytosol. Maltooligosyltrehalose synthase (maltotetraose), encoded by NP_438026.1.
- H2O + Maltosyltrehalose → Maltose + Trehalose in the cytosol. Maltooligosyltrehalose trehalohydrolase (maltosyltrehalose), encoded by NP_437816.1.
- Maltopentaose → Maltotriosyltrehalose in the cytosol. Maltooligosyltrehalose synthase (maltopentaose), encoded by NP_438026.1.
- H2O + Maltotriosyltrehalose → Maltotriose + Trehalose in the cytosol. Maltooligosyltrehalose trehalohydrolase (maltotriosyltrehalose), encoded by NP_437816.1.
- Maltohexaose → Maltotetraosyltrehalose in the cytosol. Maltooligosyltrehalose synthase (maltohexaose), encoded by NP_438026.1.
- H2O + Maltotetraosyltrehalose → Maltotetraose + Trehalose in the cytosol. Maltooligosyltrehalose trehalohydrolase (maltotetraosyltrehalose), encoded by NP_437816.1.
- Succinyl-CoA → (S)-Methylmalonyl-CoA in the cytosol. Methylmalonyl-CoA mutase, encoded by NP_437989.1.
- (R)-Methylmalonyl-CoA ⇌ (S)-Methylmalonyl-CoA in the cytosol. Methylmalonyl-CoA epimerase (EC 5.1.99.1), encoded by NP_385388.1.
- Succinyl-CoA → (R)-Methylmalonyl-CoA in the cytosol. Methylmalonyl-CoA mutase (EC 5.4.99.2), encoded by NP_386183.1 or NP_437989.1.
- D-Mannonate → 2-Dehydro-3-deoxy-D-gluconate + H2O in the cytosol. D-mannonate hydrolyase (EC 4.2.1.8), encoded by NP_436968.1.
- Maltoheptaose → Maltopentaosyltrehalose in the cytosol. Maltooligosyltrehalose synthase (maltoheptaose), encoded by NP_438026.1.
- H2O + Maltopentaosyltrehalose → Maltopentaose + Trehalose in the cytosol. Maltooligosyltrehalose trehalohydrolase (maltopentaosyltrehalose), encoded by NP_437816.1.
- ATP + CoA + Phenylacetic acid → AMP + Phenylacetyl-CoA + Diphosphate in the cytosol. Phenylacetate-CoA ligase (EC 6.2.1.30), no gene assigned.
- H+ + NADPH + O2 + Phenylacetyl-CoA → H2O + NADP+ + Ring 1,2-epoxyphenylacetyl-CoA in the cytosol. Ring 1,2-phenylacetyl-CoA epoxidase (NADPH), no gene assigned.
- Ring 1,2-epoxyphenylacetyl-CoA ⇌ 2-oxepin-2(3H)-ylideneacetyl-CoA in the cytosol. Ring 1,2-epoxyphenylacetyl-CoA isomerase (oxepin-CoA forming), encoded by NP_438092.1.
- 2-oxepin-2(3H)-ylideneacetyl-CoA + 2 H2O + NADP+ → 3-oxo-5,6-dehydrosuberyl-CoA + 2 H+ + NADPH in the cytosol. Oxepin-CoA hydrolase/ 3-oxo-5,6-dehydrosuberyl-CoA semialdehyde dehydrogenase (NADP+), encoded by NP_438094.3.
- 3-oxo-5,6-dehydrosuberyl-CoA + CoA → 2,3-dehydroadipyl-CoA + Acetyl-CoA in the cytosol. 3-oxo-5,6-dehydrosuberyl-CoA thiolase (EC 2.3.1.223), encoded by NP_438041.1 and NP_438092.1.
- 2,3-dehydroadipyl-CoA + H2O ⇌ (3S)-3-Hydroxyadipyl-CoA in the cytosol. 2,3-dehydroadipyl-CoA hydratase (EC 4.2.1.17), encoded by NP_385351.1.
- (3S)-3-Hydroxyadipyl-CoA + NAD+ ⇌ H+ + NADH + 3-Oxoadipyl-CoA in the cytosol. 3-hydroxyadipyl-CoA dehydrogenase (NAD+) (EC 1.1.1.35), no gene assigned.
- Acetoacetate + Acetyl-CoA → Acetoacetyl-CoA + Acetate in the cytosol. Acetyl-CoA:acetoacetyl-CoA transferase (EC 2.8.3.8), encoded by NP_387410.1 and NP_436016.1.
- Acetyl-CoA + Hexanoate (n-C6:0) → Acetate + Hexanoyl-CoA (n-C6:0CoA) in the cytosol. Acetyl-CoA:hexanoate-CoA transferase (EC 2.8.3.8), encoded by NP_387410.1 and NP_436016.1.
- 2-Phosphoglycolate + H2O → Glycolate + Phosphate in the cytosol. Phosphoglycolate phosphatase (EC 3.1.3.18), encoded by NP_384917.1 or NP_385494.1 or NP_385963.1 or NP_436332.2 or NP_437979.1.
- Glycolate + Ubiquinone-8 → Glyoxylate + Ubiquinol-8 in the cytosol. Glycolate oxidase, encoded by NP_437782.1 or (NP_384883.1 and NP_384884.1 and NP_384885.2).
- Glycolate + Menaquinone 8 → Glyoxylate + Menaquinol 8 in the cytosol. Glycolate oxidase, encoded by NP_437782.1 or (NP_384883.1 and NP_384884.1 and NP_384885.2).
- 2-Demethylmenaquinone 8 + Glycolate → 2-Demethylmenaquinol 8 + Glyoxylate in the cytosol. Glycolate oxidase, encoded by NP_437782.1 or (NP_384883.1 and NP_384884.1 and NP_384885.2).
- D-Mannose 1-phosphate ⇌ D-Mannose 6-phosphate in the cytosol. Phosphomannomutase (EC 5.4.2.8), encoded by NP_437200.1.
- H2O + D-Mannose 6-phosphate → D-Mannose + Phosphate in the cytosol. Mannose 6-phosphate phosphatase, encoded by NP_386159.1 or NP_386335.1.
- ATP + D-Mannose → ADP + H+ + D-Mannose 6-phosphate in the cytosol. Hexokinase (D-mannose:ATP) (EC 2.7.1.7), encoded by NP_384311.1.
- L-Rhamnose ⇌ L-Rhamnulose in the cytosol. L-rhamnose isomerase (EC 5.3.1.14), encoded by NP_384733.1.
- ATP + L-Rhamnulose → ADP + H+ + L-Rhamnulose 1-phosphate in the cytosol. Rhamnulokinase (EC 2.7.1.5), no gene assigned.
- H2O + Sucrose → D-Fructose + D-Glucose in the cytosol. Sucrose hydrolyzing enzyme (EC 3.2.1.48), encoded by NP_384804.1.
- H2O + Uridine → D-Ribose + Uracil in the cytosol. Uridine hydrolase (EC 3.2.2.3), encoded by NP_384521.1 or NP_387012.1 or NP_437321.1.
- 4-Methyl-2-oxopentanoate + CoA + Ferredoxin (oxidized form 4:2) ⇌ CO2 + H+ + Isovaleryl-CoA + Ferredoxin (reduced form 4:2) in the cytosol. 4-methyl-2-oxopentaoate dehydrogenase (ferredoxin), no gene assigned.
- D-Xylose ⇌ D-Xylulose in the cytosol. Xylose isomerase (EC 5.3.1.5), encoded by NP_387000.1.
- ATP + D-Xylulose → ADP + H+ + D-Xylulose 5-phosphate in the cytosol. Xylulokinase (EC 2.7.1.17), encoded by NP_386668.1 or NP_386675.1 or NP_387001.1.
- L-Ribulose 5-phosphate ⇌ D-Xylulose 5-phosphate in the cytosol. L-ribulose-phosphate 4-epimerase (EC 5.1.3.4), encoded by NP_436331.2.
- ATP + L-Xylulose → ADP + H+ + L-Xylulose 5-phosphate in the cytosol. L-xylulokinase (EC 2.7.1.53), encoded by NP_437019.1.
- L-Xylulose 5-phosphate → L-Ribulose 5-phosphate in the cytosol. L-xylulose 5-phosphate 3-epimerase (EC 5.1.3.22), no gene assigned.
- Gamma-glutamyl-gamma-butyraldehyde + H2O + NADP+ ⇌ Gamma-glutamyl-gamma aminobutyric acid + 2 H+ + NADPH in the cytosol. Gamma-glutamyl-gamma aminobutyric acid dehydrogenase (EC 1.2.1.-), encoded by NP_387408.1 or NP_435677.1 or NP_436261.1.
- Gamma-glutamyl-gamma aminobutyric acid + H2O → 4-Aminobutanoate + L-Glutamate in the cytosol. Gamma-glutamyl-gamma-aminobutyric acid hydrolase (EC 3.5.1.94), encoded by NP_386971.1.
- ATP + L-Glutamate + Putrescine → ADP + Gamma-glutamyl-putrescine + H+ + Phosphate in the cytosol. Gamma glutamyl putrescine synthase (EC 6.3.1.11), encoded by NP_386613.1.
- Gamma-glutamyl-putrescine + H2O + O2 → Gamma-glutamyl-gamma-butyraldehyde + Hydrogen peroxide + Ammonium in the cytosol. Gamma glutamyl putrescine oxidase, encoded by NP_386612.1.